AGORA 1.03 Trueperella pyogenes MS249: Unassigned
Organism: Trueperella pyogenes MS249
3 reactions and 2 genes.

1. ATP:(R)-Glycerate 3-Phosphotransferase Ec:2.7.1.31 (r0339)
   ATP + D-glycerate => 3-Phospho-D-glycerate + ADP + H+  (cytosol)
   Genes: g.215043.CDS.1025

2. Isocitrate:NADP+ Oxidoreductase (Decarboxylating) Ec:1.1.1.42 (r0422)
   Isocitrate + NADP+ <=> oxalatosuccinate(3-) + H+ + NADPH  (cytosol)
   Genes: g.215043.CDS.703

3. Oxalosuccinate:NADP+ Oxidoreductase (Decarboxylating) Ec:1.1.1.42 (r0082)
   oxalatosuccinate(3-) + H+ => 2-Oxoglutarate + CO2  (cytosol)
   Genes: g.215043.CDS.703